# Cardiolipin Biosynthesis CL(18:1(11Z)/18:1(11Z)/22:5(4Z,7Z,10Z,13Z,16Z)/16:0) (SMP0078774, PW079790)

Organism: Bos taurus
Category: Metabolic

## Description
Cardiolipin (CL) is an important component of the inner mitochondrial membrane where it constitutes about 20% of the total lipid composition. It is essential for the optimal function of numerous enzymes that are involved in mitochondrial energy metabolism. (Wikipedia) Cardiolipin biosynthesis occurs mainly in the mitochondria, but there also exists an alternative synthesis route for CDP-diacylglycerol that takes place in the endoplasmic reticulum. This second route may supplement this pathway. All membrane-localized enzymes are coloured dark green in the image. First, dihydroxyacetone phosphate (or glycerone phosphate) from glycolysis is used by the cytosolic enzyme glycerol-3-phosphate dehydrogenase [NAD(+)] to synthesize sn-glycerol 3-phosphate. Second, the mitochondrial outer membrane enzyme glycerol-3-phosphate acyltransferase esterifies an acyl-group to the sn-1 position of sn-glycerol 3-phosphate to form 1-acyl-sn-glycerol 3-phosphate (lysophosphatidic acid or LPA). Third, the enzyme 1-acyl-sn-glycerol-3-phosphate acyltransferase converts LPA into phosphatidic acid (PA or 1,2-diacyl-sn-glycerol 3-phosphate) by esterifying an acyl-group to the sn-2 position of the glycerol backbone. PA is then transferred to the inner mitochondrial membrane to continue cardiolipin synthesis. Fourth, magnesium-dependent phosphatidate cytidylyltransferase catalyzes the conversion of PA into CDP-diacylglycerol. Fifth, CDP-diacylglycerol--glycerol-3-phosphate 3-phosphatidyltransferase synthesizes phosphatidylglycerophosphate (PGP). Sixth, phosphatidylglycerophosphatase and protein-tyrosine phosphatase dephosphorylates PGP to form phosphatidylglycerol (PG). Last, cardiolipin synthase catalyzes the synthesis of cardiolipin by transferring a phosphatidyl group from a second CDP-diacylglycerol to PG. It requires a divalent metal cation cofactor.

## Proteins
Glycerol-3-phosphate dehydrogenase [NAD(+)], cytoplasmic (GPD1, Q5EA88); Phosphatidate cytidylyltransferase 2 (CDS2, A0JNC1); Dihydroxyacetone phosphate acyltransferase (GNPAT, A4IF87); CDP-diacylglycerol--glycerol-3-phosphate 3-phosphatidyltransferase, mitochondrial (PGS1, Q2KJ28); CRLS1 protein (CRLS1, A5PJS7); Protein tyrosine phosphatase, mitochondrial 1 (PTPMT1, Q2NKZ7); 1-acyl-sn-glycerol-3-phosphate acyltransferase delta (AGPAT4, Q5E9R2)

## Metabolites
CDP-DG(18:1(11Z)/18:1(11Z)); CDP-DG(22:5(4Z,7Z,10Z,13Z,16Z)/16:0); CL(18:1(11Z)/18:1(11Z)/22:5(4Z,7Z,10Z,13Z,16Z)/16:0); Coenzyme A; Cytidine monophosphate; Cytidine triphosphate; Dihydroxyacetone phosphate; Glycerol 3-phosphate; Hydrogen Ion; LPA(18:1(11Z)/0:0); NAD; NADH; PA(18:1(11Z)/18:1(11Z)); PG(18:1(11Z)/18:1(11Z)); PGP(18:1(11Z)/18:1(11Z)); Phosphate; Pyrophosphate; Water; cis-Vaccenoyl-CoA

## Steps
1. NADH + Dihydroxyacetone phosphate + Hydrogen Ion => NAD + Glycerol 3-phosphate; catalyst: Glycerol-3-phosphate dehydrogenase [NAD(+)], cytoplasmic (GPD1)
2. Glycerol 3-phosphate + cis-Vaccenoyl-CoA => Coenzyme A + LPA(18:1(11Z)/0:0); catalyst: Dihydroxyacetone phosphate acyltransferase (GNPAT)
3. LPA(18:1(11Z)/0:0) + cis-Vaccenoyl-CoA => Coenzyme A + PA(18:1(11Z)/18:1(11Z)); catalyst: 1-acyl-sn-glycerol-3-phosphate acyltransferase delta (AGPAT4)
4. Transport: PA(18:1(11Z)/18:1(11Z)) [Mitochondrial Outer Membrane] => PA(18:1(11Z)/18:1(11Z)) [Mitochondrial Inner Membrane]
5. Cytidine triphosphate + PA(18:1(11Z)/18:1(11Z)) => Pyrophosphate + CDP-DG(18:1(11Z)/18:1(11Z)); catalyst: Phosphatidate cytidylyltransferase 2 (CDS2); EC 2.7.7.41
6. CDP-DG(18:1(11Z)/18:1(11Z)) + Glycerol 3-phosphate => Cytidine monophosphate + PGP(18:1(11Z)/18:1(11Z)); catalyst: CDP-diacylglycerol--glycerol-3-phosphate 3-phosphatidyltransferase, mitochondrial (PGS1); EC 2.7.8.5
7. Water + PGP(18:1(11Z)/18:1(11Z)) => Phosphate + PG(18:1(11Z)/18:1(11Z)); catalyst: Protein tyrosine phosphatase, mitochondrial 1 (PTPMT1)
8. CDP-DG(22:5(4Z,7Z,10Z,13Z,16Z)/16:0) + PG(18:1(11Z)/18:1(11Z)) => Cytidine monophosphate + CL(18:1(11Z)/18:1(11Z)/22:5(4Z,7Z,10Z,13Z,16Z)/16:0); catalyst: CRLS1 protein (CRLS1)

## Linked pathways
Glycolysis via Dihydroxyacetone phosphate